Pathway: Folate biosynthesis - Aquimarina sp. TRL1
KEGG pathway aqr00790
Organism: Aquimarina sp. TRL1 (Prokaryotes > Bacteria > Bacteroidota > Aquimarina)
Derived from the reference map by orthology, which does not show that the pathway is active here.
Only part of this genome's gene assignments is listed here.
Class: Metabolism > Metabolism of cofactors and vitamins

## Reactions
  GTP => Formamidopyrimidine nucleoside triphosphate. GTP + H2O <=> Formamidopyrimidine nucleoside triphosphate (R00428, EC 3.5.4.16). Catalysed by GTP cyclohydrolase IA: folE (HN014_00910), folE (HN014_16275), folE (HN014_19630).
  Formamidopyrimidine nucleoside triphosphate => 2,5-Diaminopyrimidine nucleoside triphosphate. Formamidopyrimidine nucleoside triphosphate + H2O <=> 2,5-Diaminopyrimidine nucleoside triphosphate + Formate (R05046, EC 3.5.4.16). Catalysed by GTP cyclohydrolase IA: folE.
  2,5-Diaminopyrimidine nucleoside triphosphate <=> 2,5-Diamino-6-(5'-triphosphoryl-3',4'-trihydroxy-2'-oxopentyl)-amino-4-oxopyrimidine (R05048, EC 3.5.4.16). Catalysed by GTP cyclohydrolase IA: folE.
  2,5-Diamino-6-(5'-triphosphoryl-3',4'-trihydroxy-2'-oxopentyl)-amino-4-oxopyrimidine => 7,8-Dihydroneopterin 3'-triphosphate. 7,8-Dihydroneopterin 3'-triphosphate + H2O <=> 2,5-Diamino-6-(5'-triphosphoryl-3',4'-trihydroxy-2'-oxopentyl)-amino-4-oxopyrimidine (R04639, EC 3.5.4.16). Catalysed by GTP cyclohydrolase IA: folE.
  7,8-Dihydroneopterin => 6-(Hydroxymethyl)-7,8-dihydropterin. 7,8-Dihydroneopterin <=> Glycolaldehyde + 6-(Hydroxymethyl)-7,8-dihydropterin (R03504, EC 4.1.2.25). Catalysed by 7,8-dihydroneopterin aldolase/epimerase/oxygenase: folB (HN014_07070).
  6-(Hydroxymethyl)-7,8-dihydropterin => Dihydropteroate. 6-(Hydroxymethyl)-7,8-dihydropterin + 4-Aminobenzoate <=> Dihydropteroate + H2O (R03066, EC 2.5.1.15). Catalysed by dihydropteroate synthase: folP (HN014_01790).
  6-Hydroxymethyl-7,8-dihydropterin diphosphate => Dihydropteroate. 6-Hydroxymethyl-7,8-dihydropterin diphosphate + 4-Aminobenzoate <=> Diphosphate + Dihydropteroate (R03067, EC 2.5.1.15). Catalysed by dihydropteroate synthase: folP.
  GTP => 2,5-Diamino-6-(5-phospho-D-ribosylamino)pyrimidin-4(3H)-one. GTP + 4 H2O <=> Formate + 2,5-Diamino-6-(5-phospho-D-ribosylamino)pyrimidin-4(3H)-one + 2 Orthophosphate (R00425, EC 3.5.4.25). Catalysed by 3,4-dihydroxy 2-butanone 4-phosphate synthase / GTP cyclohydrolase II: ribB (HN014_20305).
  GTP => (8S)-3',8-Cyclo-7,8-dihydroguanosine 5'-triphosphate. GTP + S-Adenosyl-L-methionine + Reduced acceptor <=> (8S)-3',8-Cyclo-7,8-dihydroguanosine 5'-triphosphate + 5'-Deoxyadenosine + L-Methionine + Acceptor (R09394, EC 4.1.99.22). Catalysed by GTP 3',8-cyclase: moaA (HN014_03560).
  7,8-Dihydroneopterin => 7,8-Dihydroxanthopterin. 7,8-Dihydroneopterin + Oxygen <=> 7,8-Dihydroxanthopterin + Formate + Glycolaldehyde (R11037, EC 1.13.11.81). Catalysed by 7,8-dihydroneopterin aldolase/epimerase/oxygenase: folB.
  7,8-Dihydroneopterin <=> 7,8-Dihydromonapterin (R11073, EC 5.1.99.8). Catalysed by 7,8-dihydroneopterin aldolase/epimerase/oxygenase: folB.
